Cardiolipin Biosynthesis CL(14:0/16:1(9Z)/18:1(9Z)/20:4(8Z,11Z,14Z,17Z)) (SMP0082933, PW083951)

Organism: Caenorhabditis elegans
Category: Metabolic

Summary:
Cardiolipin (CL) is an important component of the inner mitochondrial membrane where it constitutes about 20% of the total lipid composition. It is essential for the optimal function of numerous enzymes that are involved in mitochondrial energy metabolism (Wikipedia). Cardiolipin biosynthesis occurs mainly in the mitochondria, but there also exists an alternative synthesis route for CDP-diacylglycerol that takes place in the endoplasmic reticulum. This second route may supplement this pathway. All membrane-localized enzymes are coloured dark green in the image. First, dihydroxyacetone phosphate (or glycerone phosphate) from glycolysis is used by the cytosolic enzyme glycerol-3-phosphate dehydrogenase [NAD(+)] to synthesize sn-glycerol 3-phosphate. Second, the mitochondrial outer membrane enzyme glycerol-3-phosphate acyltransferase esterifies an acyl-group to the sn-1 position of sn-glycerol 3-phosphate to form 1-acyl-sn-glycerol 3-phosphate (lysophosphatidic acid or LPA). Third, the enzyme 1-acyl-sn-glycerol-3-phosphate acyltransferase converts LPA into phosphatidic acid (PA or 1,2-diacyl-sn-glycerol 3-phosphate) by esterifying an acyl-group to the sn-2 position of the glycerol backbone. PA is then transferred to the inner mitochondrial membrane to continue cardiolipin synthesis. Fourth, magnesium-dependent phosphatidate cytidylyltransferase catalyzes the conversion of PA into CDP-diacylglycerol. Fifth, CDP-diacylglycerol--glycerol-3-phosphate 3-phosphatidyltransferase synthesizes phosphatidylglycerophosphate (PGP). Sixth, phosphatidylglycerophosphatase and protein-tyrosine phosphatase dephosphorylates PGP to form phosphatidylglycerol (PG). Last, cardiolipin synthase catalyzes the synthesis of cardiolipin by transferring a phosphatidyl group from a second CDP-diacylglycerol to PG.

Steps:
1. NADH + Dihydroxyacetone phosphate + Hydrogen Ion => NAD + Glycerol 3-phosphate; catalysed by Glycerol-3-phosphate dehydrogenase [NAD(+)], cytoplasmic (gpdh-2)
2. Tetradecanoyl-CoA + Glycerol 3-phosphate => Coenzyme A + LPA(14:0/0:0); catalysed by Probable glycerol-3-phosphate acyltransferase, mitochondrial (acl-6)
3. LPA(14:0/0:0) + Palmitoleyl-CoA => Coenzyme A + PA(14:0/16:1(9Z)); catalysed by Putative 1-acyl-sn-glycerol-3-phosphate acyltransferase acl-1 (acl-1)
4. Transport: PA(14:0/16:1(9Z)) [Mitochondrial Outer Membrane] => PA(14:0/16:1(9Z)) [Mitochondrial Inner Membrane]
5. Cytidine triphosphate + PA(14:0/16:1(9Z)) => CDP-DG(14:0/16:1(9Z)) + Pyrophosphate; catalysed by Phosphatidate cytidylyltransferase (cdgs-1); EC 2.7.7.41
6. CDP-DG(14:0/16:1(9Z)) + Glycerol 3-phosphate => Cytidine monophosphate + PGP(14:0/16:1(9Z)); catalysed by CDP-diacylglycerol--glycerol-3-phosphate 3-phosphatidyltransferase (pgs-1); EC 2.7.8.5
7. Water + PGP(14:0/16:1(9Z)) => PG(14:0/16:1(9Z)) + Phosphate; catalysed by Uncharacterized protein (F13D11.3)
8. PG(14:0/16:1(9Z)) + CDP-DG(18:1(9Z)/20:4(8Z,11Z,14Z,17Z)) => Cytidine monophosphate + CL(14:0/16:1(9Z)/18:1(9Z)/20:4(8Z,11Z,14Z,17Z)); catalysed by Probable cardiolipin synthase (CMP-forming) (crls-1)

Linked pathways:
Glycolysis via Dihydroxyacetone phosphate

Proteins:
Probable glycerol-3-phosphate dehydrogenase 2 (gpdh-2, P34517); Probable cardiolipin synthase (CMP-forming) (crls-1, O01916); Uncharacterized protein (F13D11.3, Q19388); CDP-diacylglycerol--glycerol-3-phosphate 3-phosphatidyltransferase (pgs-1, Q9BL79); Phosphatidate cytidylyltransferase (cdgs-1, P53439); Putative 1-acyl-sn-glycerol-3-phosphate acyltransferase acl-1 (acl-1, Q93841); Probable glycerol-3-phosphate acyltransferase, mitochondrial (acl-6, Q22949)

Metabolites:
CDP-DG(14:0/16:1(9Z)); CDP-DG(18:1(9Z)/20:4(8Z,11Z,14Z,17Z)); CL(14:0/16:1(9Z)/18:1(9Z)/20:4(8Z,11Z,14Z,17Z)); Coenzyme A; Cytidine monophosphate; Cytidine triphosphate; Dihydroxyacetone phosphate; Glycerol 3-phosphate; Hydrogen Ion; LPA(14:0/0:0); NAD; NADH; PA(14:0/16:1(9Z)); PG(14:0/16:1(9Z)); PGP(14:0/16:1(9Z)); Palmitoleyl-CoA; Phosphate; Pyrophosphate; Tetradecanoyl-CoA; Water